# Aminobenzoate degradation - Pseudomonas syringae CC1557
KEGG pathway psyr00627
Organism: Pseudomonas syringae CC1557 (Prokaryotes > Bacteria > other Gammaproteobacteria > Pseudomonas)
Genes are placed on KEGG's reference pathway by orthology. The organism may not use every step.
Class: Metabolism > Xenobiotics biodegradation and metabolism

Reactions
4-Hydroxy-3-methoxy-benzaldehyde => Vanillate. 4-Hydroxy-3-methoxy-benzaldehyde + NAD+ + H2O <=> Vanillate + NADH + H+ (R05699, EC 1.2.1.67). Catalysed by vanillin dehydrogenase: N018_13605.
Vanillate => 3,4-Dihydroxybenzoate. Vanillate + Oxygen + NADH + H+ <=> 3,4-Dihydroxybenzoate + NAD+ + H2O + Formaldehyde (R05274, EC 1.14.13.82). Catalysed by vanillate monooxygenase: N018_13725; vanillate monooxygenase ferredoxin subunit: N018_13720.
4-Hydroxybenzaldehyde => 4-Hydroxybenzoate. 4-Hydroxybenzaldehyde + NAD+ + H2O <=> 4-Hydroxybenzoate + NADH + H+ (R01293, EC 1.2.1.28). Catalysed by benzaldehyde dehydrogenase (NAD): N018_13560.
Benzaldehyde => Benzoate. Benzaldehyde + NAD+ + H2O <=> Benzoate + NADH + H+ (R01419, EC 1.2.1.28). Catalysed by benzaldehyde dehydrogenase (NAD): N018_13560.
Phenol => 4-Hydroxybenzoate. 4-Hydroxybenzoate <=> Phenol + CO2 (R01238, EC 4.1.1.61). Catalysed by flavin prenyltransferase: N018_03575.
Crotonoyl-CoA => (S)-3-Hydroxybutanoyl-CoA. (S)-3-Hydroxybutanoyl-CoA <=> Crotonoyl-CoA + H2O (R03026, EC 4.2.1.17). Catalysed by enoyl-CoA hydratase: N018_15030, N018_08745, N018_11390.
Benzamide => Benzoate. Benzamide + H2O <=> Benzoate + Ammonia (R05590, EC 3.5.1.4). Catalysed by amidase: N018_22200, N018_10480.
